Glyoxylate and dicarboxylate metabolism in an organism or community that the file does not name
Subsystem of FNEF8-bin_6_1_model_KBase_model (celawson87/reverseEcology), a genome-scale metabolic model of an organism or community that the file does not name. It holds 16 reactions and 18 genes.
The model file names no subsystems; reactions are grouped by the subsystem or pathway that their identifiers have in BiGG, VMH, KEGG or MetaCyc, so a group may be only a fragment of its pathway.

1. N,N-Dimethylformamide amidohydrolase, EC 3.5.1.56
   H2O + DMF <=> Formate + (CH3)2NH  (cytosol_0)
   Genes: FNEF8-bin_6.genome.CDS.253

2. Formate:NAD+ oxidoreductase, EC 1.17.1.9, 1.2.1.2
   NAD + Formate => NADH + CO2  (cytosol_0)
   Genes: FNEF8-bin_6.genome.CDS.3993

3. Glycerate NAD oxidoreductase, EC 1.1.1.60
   NAD + Glycerate <=> NADH + H+ + Tartronate semialdehyde  (cytosol_0)
   Genes: ((FNEF8-bin_6.genome.CDS.4002 or FNEF8-bin_6.genome.CDS.2450)) or ((FNEF8-bin_6.genome.CDS.2450 or FNEF8-bin_6.genome.CDS.4002))

4. hydroxypyruvate aldose ketose isomerase, EC 5.3.1.22
   Hydroxypyruvate <=> Tartronate semialdehyde  (cytosol_0)
   Genes: FNEF8-bin_6.genome.CDS.4007

5. Glycerate NADP oxidoreductase, EC 1.1.1.60
   NADP + Glycerate <=> NADPH + H+ + Tartronate semialdehyde  (cytosol_0)
   Genes: ((FNEF8-bin_6.genome.CDS.4002 or FNEF8-bin_6.genome.CDS.2450)) or ((FNEF8-bin_6.genome.CDS.2450 or FNEF8-bin_6.genome.CDS.4002))

6. isocitrate glyoxylate lyase succinate forming, EC 4.1.3.1
   Isocitrate <=> Succinate + Glyoxalate  (cytosol_0)
   Genes: FNEF8-bin_6.genome.CDS.3843

7. Glycolate:NADP+ oxidoreductase, EC 1.1.1.26, 1.1.1.79
   NADP + Glycolate <=> NADPH + Glyoxalate + H+  (cytosol_0)
   Genes: (FNEF8-bin_6.genome.CDS.3914) and (FNEF8-bin_6.genome.CDS.3914)

8. Glycolate:NAD+ oxidoreductase, EC 1.1.1.26, 1.1.1.29, 1.1.99.14
   NAD + Glycolate <=> NADH + Glyoxalate + H+  (cytosol_0)
   Genes: ((FNEF8-bin_6.genome.CDS.3914) and (FNEF8-bin_6.genome.CDS.3914)) or ((FNEF8-bin_6.genome.CDS.3914))

9. R tartrate hydro lyase oxaloacetate forming, EC 4.2.1.32
   Tartrate => H2O + Oxaloacetate  (cytosol_0)
   Genes: ((FNEF8-bin_6.genome.CDS.3806)) or ((FNEF8-bin_6.genome.CDS.3807))

10. rxn03440, EC 4.2.1.148
   L-erythro-3-Methylmalyl-CoA <=> H2O + Mesaconyl-CoA  (cytosol_0)
   Genes: FNEF8-bin_6.genome.CDS.4480 or FNEF8-bin_6.genome.CDS.4477 or FNEF8-bin_6.genome.CDS.4391

11. 3 Hydroxybutanoyl CoA NADP oxidoreductase, EC 1.1.1.36
   NADP + (R)-3-Hydroxybutanoyl-CoA <=> NADPH + H+ + Acetoacetyl-CoA  (cytosol_0)
   Genes: ((FNEF8-bin_6.genome.CDS.4740)) or ((FNEF8-bin_6.genome.CDS.4740))

12. tartrate dehydrogenase, EC 1.1.1.93
   NAD + Tartrate <=> NADH + H+ + Oxaloglycolate  (cytosol_0)
   Genes: ((FNEF8-bin_6.genome.CDS.3612 or FNEF8-bin_6.genome.CDS.4334) and (FNEF8-bin_6.genome.CDS.3612 or FNEF8-bin_6.genome.CDS.4334)) or ((FNEF8-bin_6.genome.CDS.4334 or FNEF8-bin_6.genome.CDS.3612))

13. meso-Tartaric acid:NAD+ oxidoreductase, EC 1.1.1.93
   NAD + meso-Tartrate <=> NADH + H+ + Oxaloglycolate  (cytosol_0)
   Genes: ((FNEF8-bin_6.genome.CDS.4334 or FNEF8-bin_6.genome.CDS.3612) and (FNEF8-bin_6.genome.CDS.3612 or FNEF8-bin_6.genome.CDS.4334)) or ((FNEF8-bin_6.genome.CDS.3612 or FNEF8-bin_6.genome.CDS.4334))

14. Glycolate oxygen 2 oxidoreductase, EC 1.1.3.15
   O2 + Glycolate => H2O2 + Glyoxalate  (cytosol_0)
   Genes: FNEF8-bin_6.genome.CDS.3368

15. 10-Formyltetrahydrofolate amidohydrolase, EC 3.5.1.10
   H2O + 10-Formyltetrahydrofolate => Formate + H+ + Tetrahydrofolate  (cytosol_0)
   Genes: FNEF8-bin_6.genome.CDS.4165

16. glycine synthase, EC 1.4.4.2, 1.8.1.4, 2.1.2.10
   NAD + Glycine + Tetrahydrofolate <=> NADH + CO2 + NH3 + 5-10-Methylenetetrahydrofolate  (cytosol_0)
   Genes: FNEF8-bin_6.genome.CDS.3327